A KEGG organism pathway
Organism: Arthrobacter sp. ATA002 (Prokaryotes > Bacteria > Actinomycetota > Arthrobacter)
Projected from a reference pathway through KEGG orthologs, so not all of it need apply to this organism.
Only part of this genome's gene assignments is listed here.

Reactions
* dTDP-glucose => dTDP-4-oxo-6-deoxy-D-glucose. dTDP-glucose <=> dTDP-4-oxo-6-deoxy-D-glucose + H2O (R06513, EC 4.2.1.46). Catalysed by dTDP-glucose 4,6-dehydratase: rfbB (OL239_06865).
* D-Glucose 1-phosphate <=> D-Glucose 6-phosphate (R08639, EC 5.4.2.2). Catalysed by phosphoglucomutase: pgm (OL239_00755).

This pathway is Streptomycin biosynthesis - Arthrobacter sp. ATA002.
KEGG pathway arta00521
Class: Metabolism > Biosynthesis of other secondary metabolites
